Pathway: Acarbose and validamycin biosynthesis - Streptococcus pyogenes MGAS315 (serotype M3)
KEGG pathway spg00525
Organism: Streptococcus pyogenes MGAS315 (serotype M3) (Prokaryotes > Bacteria > Bacilli > Streptococcus)
Derived from the reference map by orthology, which does not show that the pathway is active here.
Class: Metabolism > Biosynthesis of other secondary metabolites

Reactions
D-Glucose 1-phosphate => dTDP-glucose. dTTP + D-Glucose 1-phosphate <=> Diphosphate + dTDP-glucose (R02328, EC 2.7.7.24). Catalysed by glucose-1-phosphate thymidylyltransferase: rmlA (SpyM3_0646).
dTDP-glucose => dTDP-4-oxo-6-deoxy-D-glucose. dTDP-glucose <=> dTDP-4-oxo-6-deoxy-D-glucose + H2O (R06513, EC 4.2.1.46). Catalysed by dTDP-glucose 4,6-dehydratase: rmlB (SpyM3_0648).
